AGORA2 Enterobacter cloacae subsp cloacae ENHKU01: Pyruvate metabolism
Organism: Enterobacter cloacae subsp cloacae ENHKU01
32 reactions and 63 genes.

reaction | equation | compartment | EC | gene rule | PMID
2HAGH: S-(2-Hydroxyacyl)glutathione hydrolase | H2O + S-(2-Hydroxyacyl)glutathione ⇌ 2-Hydroxy carboxylate + Reduced glutathione | cytosol | - | WP_014885187.1 | -
LGTHL: Lactoylglutathione Lyase | Reduced glutathione + methylglyoxal → (R)-S-lactoylglutathionate(1-) | cytosol | 4.4.1.5 | WP_014883558.1 or ECENHK_RS02840 or ECENHK_RS09745 | -
GLYOX: Hydroxyacylglutathione Hydrolase | H2O + (R)-S-lactoylglutathionate(1-) → Reduced glutathione + H+ + D-lactate | cytosol | 3.1.2.6 | (WP_014882658.1 or ECENHK_RS04630) or WP_014885187.1 | -
D_LACD: D-Lactate dehydrogenase irreversible | 2 Ferricytochrome c + D-lactate → 2 Ferrocytochrome C + 2 H+ + Pyruvate | cytosol | 1.1.2.4, 1.1.2.5 | ECENHK_RS10455 or ECENHK_RS15095 or WP_014884550.1 | -
ACHBS: 2-aceto-2-hydroxybutanoate synthase | 2-Oxobutanoate + H+ + Pyruvate → (S)-2-Aceto-2-hydroxybutanoate + CO2 | cytosol | 2.2.1.6 | WP_014882918.1 or WP_014882900.1 or WP_014881930.1 | -
LDH_D: D-Lactate Dehydrogenase | D-lactate + NAD+ ⇌ H+ + NADH + Pyruvate | cytosol | 1.1.1.28 | (ECENHK_RS10455 or ECENHK_RS15095 or WP_014884550.1) or (WP_014884550.1 or ECENHK_RS10455 or ECENHK_RS15095) | -
PFL: pyruvate formate lyase | CoA + Pyruvate → Acetyl-CoA + Formate | cytosol | 2.3.1.54 | (ECENHK_RS07320 or ECENHK_RS16895 or ECENHK_RS19580) or (ECENHK_RS07795 or ECENHK_RS07325) | -
ACALD: acetaldehyde dehydrogenase (acetylating) | Acetaldehyde + CoA + NAD+ ⇌ Acetyl-CoA + H+ + NADH | cytosol | 1.2.1.10 | ECENHK_RS12965 | -
ACCOACL: Acetyl-CoA:carbon-dioxide ligase (ADP-forming) | Acetyl-CoA + Carboxybiotin-carboxyl-carrier protein → Holocarboxylase (biotin covalent bound to Lys residue of apoC) + Malonyl-CoA | cytosol | 6.4.1.2 | ECENHK_RS04490 and ECENHK_RS15800 | -
POR4: Pyruvate-flavodoxin oxidoreductase (EC 1.2.7.-) | Acetyl-CoA + CO2 + Reduced ferredoxin ⇌ CoA + Oxidized ferredoxin + H+ + Pyruvate | cytosol | 1.2.7.1 | ECENHK_RS11930 | -
POX: pyruvate oxidase | H2O + Pyruvate + Ubiquinone-8 → Acetate + CO2 + Ubiquinol-8 | cytosol | 1.2.2.2 | ECENHK_RS07650 | -
ACKr: acetate kinase | Acetate + ATP ⇌ Acetyl phosphate + ADP | cytosol | 2.7.2.1 | (ECENHK_RS15660 or WP_014884643.1 or ECENHK_RS19585) or ECENHK_RS19585 | -
ACYP_2: acylphosphatase (2) | Acetyl phosphate + H2O → Acetate + H+ + phosphate | cytosol | 3.6.1.7 | ECENHK_RS08095 | -
PPIACPT: Pyrophosphate:acetate phosphotransferase | Acetate + Diphosphate → Acetyl phosphate + phosphate | cytosol | - | ECENHK_RS17425 or WP_014884946.1 or ECENHK_RS02655 or WP_014882311.1 | -
PTAr: phosphotransacetylase | Acetyl-CoA + phosphate ⇌ Acetyl phosphate + CoA | cytosol | 2.3.1.8 | WP_014884644.1 or ECENHK_RS15665 | -
PYRDC: pyruvate decarboxylase | H+ + Pyruvate → Acetaldehyde + CO2 | cytosol | 4.1.1.1 | ECENHK_RS16080 or ECENHK_RS16080 | -
PYROX: pyruvate oxidase | H+ + O2 + phosphate + Pyruvate → Acetyl phosphate + CO2 + Hydrogen peroxide | cytosol | 1.2.3.3 | WP_014883188.1 | -
LDH_D2: D-lactate dehydrogenase | D-lactate + Ubiquinone-8 → Pyruvate + Ubiquinol-8 | cytosol | 1.1.2.4 | ECENHK_RS10455 or ECENHK_RS15095 or WP_014884550.1 | -
3SCITMCOAHL: L-Citramalyl-CoA hydro-lyase | (3S)-citramalyl-CoA(5-) ⇌ H2O + itaconyl-CoA(5-) | cytosol | - | ECENHK_RS00285 or WP_014881911.1 | -
AACGLYDH: aldehyde dehydrogenase (aminoacetaldehyde, nad[c]) | Aminoacetaldehyde + H2O + NAD+ ⇌ Glycine + 2 H+ + NADH | cytosol | 1.2.1.3 | ECENHK_RS18625 or WP_014885162.1 or ECENHK_RS03105 or WP_014883694.1 or WP_014831506.1 or WP_014882024.1 | -
ACTD: acetoin dehydrogenase | (R)-Acetoin + NAD+ → Diacetyl + H+ + NADH | cytosol | 1.1.1.5 | ECENHK_RS06070 | -
ACTNR: (R)-Acetoin racemase | (R)-Acetoin ⇌ (S)-Acetoin | cytosol | - | WP_014885523.1 or ECENHK_RS20870 | -
AKGS: 2-Oxogluterate synthase | CO2 + NADH + Succinyl-CoA → 2-Oxoglutarate + CoA + NAD+ | cytosol | 1.2.4.2, 1.8.1.4, 2.3.1.61 | ECENHK_RS06775 or ECENHK_RS06780 or WP_014883879.1 | -
ALCD19: alcohol dehydrogenase (glycerol) | D-Glyceraldehyde + H+ + NADH ⇌ Glycerol + NAD+ | cytosol | 1.1.1.1 | WP_014885407.1 or WP_014884055.1 or WP_014882909.1 or ECENHK_RS11595 or ECENHK_RS20010 or ECENHK_RS06020 or ECENHK_RS00260 or ECENHK_RS12965 | -
LCADi: Lactaldehyde Dehydrogenase | H2O + (S)-lactaldehyde + NAD+ → 2 H+ + L-lactate + NADH | cytosol | 1.2.1.22 | ECENHK_RS00920 | -
LACL: S lactate acetaldehyde lyase formate forming | L-lactate → Acetaldehyde + Formate | cytosol | - | ECENHK_RS03445 | -
L_LACD: L-Lactate dehydrogenase, irreversible | 2 Ferricytochrome c + L-lactate → 2 Ferrocytochrome C + 2 H+ + Pyruvate | cytosol | - | ECENHK_RS00860 | -
L_LACD2: L-Lactate dehydrogenase (ubiquinone) | L-lactate + Ubiquinone-8 → Pyruvate + Ubiquinol-8 | cytosol | 1.1.2.3 | ECENHK_RS00860 | -
L_LACD3: L-Lactate dehydrogenase (menaquinone) | L-lactate + Menaquinone 8 → Menaquinol 8 + Pyruvate | cytosol | 1.1.2.3 | ECENHK_RS00860 | -
ME2: Malic Enzyme (NADP) | L-malate + NADP+ → CO2 + NADPH + Pyruvate | cytosol | 1.1.1.40 | ECENHK_RS16285 | -
MGSA: Methylglyoxal Synthase | Dihydroxyacetone phosphate → methylglyoxal + phosphate | cytosol | 4.2.3.3 | ECENHK_RS08060 or WP_008499922.1 | -
PPC: phosphoenolpyruvate carboxylase | CO2 + H2O + Phosphoenolpyruvate → H+ + Oxaloacetate + phosphate | cytosol | 4.1.1.31 | ECENHK_RS21895 or WP_014885691.1 | -